One subsystem of F_prausnitzii_A2165 (cumbof/muODE), a genome-scale metabolic model of an organism or community that the file does not name: 7 reactions and 3 genes.

1. L-Aspartate:2-oxoglutarate aminotransferase, EC 2.6.1.1, 2.6.1.57, 2.6.1.27
   2-Oxoglutarate + L-Aspartate <=> L-Glutamate + Oxaloacetate  (cytosol)
   Genes: CP022479_1_1022 or CP022479_1_1476 or CP022479_1_209
   KEGG R00355; MetaNetX MNXR96079

2. L-Phenylalanine:2-oxoglutarate aminotransferase, EC 2.6.1.1, 2.6.1.57, 2.6.1.27
   2-Oxoglutarate + L-Phenylalanine <=> L-Glutamate + Phenylpyruvate  (cytosol)
   Genes: CP022479_1_1022 or CP022479_1_1476 or CP022479_1_209
   MetaNetX MNXR102631

3. L-Tyrosine:2-oxoglutarate aminotransferase, EC 2.6.1.1, 2.6.1.57, 2.6.1.27
   2-Oxoglutarate + L-Tyrosine <=> L-Glutamate + p-hydroxyphenylpyruvate  (cytosol)
   Genes: CP022479_1_1022 or CP022479_1_1476 or CP022479_1_209
   KEGG R00734; MetaNetX MNXR105000

4. L-Cysteine:2-oxoglutarate aminotransferase, EC 2.6.1.1, 2.6.1.57, 2.6.1.27
   2-Oxoglutarate + L-Cysteine <=> L-Glutamate + Mercaptopyruvate  (cytosol)
   Genes: CP022479_1_1022 or CP022479_1_1476 or CP022479_1_209
   KEGG R00895, R00896; MetaNetX MNXR96990

5. L-Cysteate:2-oxoglutarate aminotransferase, EC 2.6.1.1, 2.6.1.57, 2.6.1.27
   2-Oxoglutarate + L-Cysteate <=> L-Glutamate + 3-Sulfopyruvate  (cytosol)
   Genes: CP022479_1_1022 or CP022479_1_1476 or CP022479_1_209
   KEGG R02433; MetaNetX MNXR95161

6. 3-Sulfino-L-alanine:2-oxoglutarate aminotransferase, EC 2.6.1.1, 2.6.1.57, 2.6.1.27
   2-Oxoglutarate + 3-Sulfinoalanine <=> L-Glutamate + 3-Sulfinopyruvate  (cytosol)
   Genes: CP022479_1_1022 or CP022479_1_1476 or CP022479_1_209
   KEGG R02619; MetaNetX MNXR107620

7. L-erythro-4-Hydroxyglutamate:2-oxoglutarate aminotransferase, EC 2.6.1.1, 2.6.1.57, 2.6.1.27
   2-Oxoglutarate + (2S,4R)-2-amino-4-hydroxypentanedioate <=> L-Glutamate + (2R)-2-hydroxy-4-oxopentanedioate  (cytosol)
   Genes: CP022479_1_1022 or CP022479_1_1476 or CP022479_1_209

Genes: CP022479_1_1022, CP022479_1_1476, CP022479_1_209

Subsystem: sulfolactate degradation III